Model Exported from COBRA Toolbox (emilpaulitz/PCM): MetaCyc:gamma-glutamyl cycle (plant pathway)
Organism: an organism or community that the file does not name
3 reactions and 4 genes.

1. L-cysteinylglycine dipeptidase (R00899), EC 3.4.11.1, 3.4.11.2, 3.4.11.23, 3.4.13.-
   H2O, water + Cys-Gly → Glycine + Cysteine  (chloroplast)
   Genes: At4g30910 or At4g30920
   Note: Imported from aragem model, gpr from Uniprot

2. gamma-L-glutamyl-L-cysteine:glycine ligase (ADP-forming) (R00497), EC 6.3.2.3
   Adenosine 5-triphosphate + Glycine + gamma-L-Glutamyl-L-cysteine → Adenosine 5-diphosphate + Orthophosphate + Glutathione + 2 H+, proton  (chloroplast)
   Genes: At5g27380
   Note: Imported from aragem model, gpr from Uniprot

3. L-glutamate:L-cysteine gamma-ligase (ADP-forming) (R00894), EC 6.3.2.2
   Adenosine 5-triphosphate + Glutamate + Cysteine → Adenosine 5-diphosphate + Orthophosphate + gamma-L-Glutamyl-L-cysteine  (chloroplast)
   Genes: ATBay_0_4G30060